One subsystem of KBase model GCF_000014885.1, a genome-scale metabolic model of Shewanella piezotolerans WP3: 8 reactions and 13 genes.
The model file names no subsystems; reactions are grouped by the subsystem or pathway that their identifiers have in BiGG, VMH, KEGG or MetaCyc, so a group may be only a fragment of its pathway.

- H+ [extracellular space] + Nitrite [extracellular space] <=> H+ [cytosol] + Nitrite [cytosol]. nitrite transport in via proton symport, reversible, encoded by SWP_RS13110.
- H2O [cytosol] + ATP [cytosol] + Cd2+ [cytosol] => ADP [cytosol] + Phosphate [cytosol] + H+ [cytosol] + Cd2+ [extracellular space]. Cadmium-translocating P-type ATPase (EC 3.6.3.3, 3.6.3.46, 3.A.3.-.-), encoded by SWP_RS15140.
- H2O [cytosol] + ATP [cytosol] + Fe2+ [extracellular space] => ADP [cytosol] + Phosphate [cytosol] + H+ [cytosol] + Fe2+ [cytosol]. iron (II) transport via ABC system, encoded by SWP_RS14665.
- H2O [cytosol] + ATP [cytosol] + Phosphate [extracellular space] <=> ADP [cytosol] + 2 Phosphate [cytosol] + H+ [cytosol]. phosphate-transporting ATPase (EC 3.6.3.27, 3.A.1.7.-, 7.3.2.1), encoded by SWP_RS05625 and SWP_RS22820 and SWP_RS14995 and SWP_RS22835 and SWP_RS15000 and SWP_RS22830 and SWP_RS15005.
- H2O [cytosol] + ATP [cytosol] + Zn2+ [extracellular space] => ADP [cytosol] + Phosphate [cytosol] + Zn2+ [cytosol] + H+ [cytosol]. zinc transport via ABC system (EC 3.A.1.15.-, 7.2.2.s), encoded by SWP_RS02515 and SWP_RS02520.
- H2O [cytosol] + ATP [cytosol] + Sulfate [extracellular space] => ADP [cytosol] + Phosphate [cytosol] + Sulfate [cytosol] + H+ [cytosol]. sulfate-transporting ATPase (EC 3.6.3.25), encoded by SWP_RS08700.
- H2O [cytosol] + ATP [cytosol] + fe3 [extracellular space] => ADP [cytosol] + Phosphate [cytosol] + H+ [cytosol] + fe3 [cytosol]. ATP phosphohydrolase (ferric-ion-transporting) (EC 3.6.3.30, 7.2.2.e), no gene assigned.
- H2O [cytosol] + ATP [cytosol] + Hg2+ [cytosol] => ADP [cytosol] + Phosphate [cytosol] + H+ [cytosol] + Hg2+ [extracellular space]. Mercury (Hg+2) ABC transporter, encoded by SWP_RS15140.

Genes: SWP_RS13110, SWP_RS15140, SWP_RS14665, SWP_RS05625, SWP_RS22820, SWP_RS14995, SWP_RS22835, SWP_RS15000, SWP_RS22830, SWP_RS15005, SWP_RS02515, SWP_RS02520, SWP_RS08700

Subsystem: Inorganic Ion Transport and Metabolism